iMR1_799_KBase_model (landml/DemoData): Exchange and demand reactions
Organism: Shewanella oneidensis MR-1
121 reactions.

Boundary reactions, extracellular space, both ways: N-Acetyl-D-glucosamine; Acetate; Adenosine; 2-Oxoglutarate; L-Alanine; Na+; D-Alanine; L-Arginine; Arsenate; Arsenite; L-Asparagine; L-Aspartate; Butyrate; Ca2+; Cbl; Co3+; Co2+; MTTL; Cl-; CO2; chromate; Cr(OH)3; H2O; Cu2+; H2O2; L-Cysteine; Cytidine; D-Lactate; Deoxyadenosine; Deoxycytidine; Deoxyguanosine; gly-glu-L; gly-asp-L; DMSO; Methyl sulfide; DNA; dAMP; dCMP; dGMP; dTMP; ddca; Deoxyuridine; Ethanol; Fe2+; fe3; Formate; Formamide; Fumarate; D-Glucose; L-Glutamine; L-Glutamate; Glycerate; Glycolate; Glycerol; Glycine; Guanosine; GSH; Guanine; H2S; H2; Palmitate; Hg2+; L-Histidine; HYXN; L-Isoleucine; indol; Phytate; Inositol 1,3,4,5,6-pentakisphosphate; Inosine; K+; L-Lactate; L-Leucine; L-Lysine; L-Malate; L-Methionine; Mg; Mn2+; Manganese(IV) oxide; Molybdate; NH3; Ni2+; Nicotinamide ribonucleotide; Nitrite; Nitrate; O2; ocdca; Ornithine; L-Phenylalanine; Phosphate; Propionate; L-Proline; Putrescine; Pyruvate; L-Serine; Sulfite; Sulfate; Succinate; Thiamin; L-Threonine; Thymidine; Thymine; (CH3)3NO; (CH3)3N; L-Tryptophan; H2S2O3; Myristic acid; Tetrathionate; L-Tyrosine; Uracil; Uranium dioxide; Uridine; Uranyl; L-Valine; tungstate; PeptidoglycansubunitofEscherichiacoli; Peptidoglycan subunit crosslinked; H+; N-Acetyl-L-glutamate.
Boundary reactions, cytosol_0, both ways: S-Adenosyl-4-methylthio-2-oxobutanoate; 4-5-dihydroxy-2-3-pentanedione; Biomass.